One subsystem of AGORA2 Clostridium perfringens C str JGS1495, a genome-scale metabolic model of Clostridium perfringens C str JGS1495, version 2.01: 4 reactions and 8 genes.

- CDP-3,6-dideoxy-D-glucose ⇌ CDP-3,6-dideoxy-D-mannose in the cytosol. CDP-3,6-dideoxy-D-glucose 2-epimerase, encoded by CPC_RS11090 or wecB.
- dTTP + D-Glucose 1-phosphate + proton → dTDP-glucose(2-) + Diphosphate in the cytosol. Glucose-1-Phosphate Thymidylyltransferase (EC 2.7.7.24), encoded by CPC_RS01220 or WP_003448791.1.
- dTDP-glucose(2-) → dTDP-4-dehydro-6-deoxy-alpha-D-glucose(2-) + Water in the cytosol. DTDPglucose 4, 6-Dehydratase (EC 4.2.1.46), encoded by WP_003448786.1 or CPC_RS01235.
- ATP + alpha-D-Ribose 5-phosphate ⇌ ADP + proton + D-Ribose 1,5-bisphosphate in the cytosol. ATP:D-ribose-5-phosphate 1-phosphotransferase, encoded by CPC_RS11055 or I6G60_RS04285.

Genes: CPC_RS11090, wecB, CPC_RS01220, WP_003448791.1, CPC_RS11055, I6G60_RS04285, WP_003448786.1, CPC_RS01235

Subsystem: Nucleotide sugar metabolism